iHsaEC21 (MSBIDynamics/HMPV-Host-VBOF): tRNA processing
Organism: an organism or community that the file does not name
5 reactions and 68 genes.
The model file names no subsystems; reactions are grouped by the subsystem or pathway that their identifiers have in BiGG, VMH, KEGG or MetaCyc, so a group may be only a fragment of its pathway.

1. RXN0-6479 (RXN0_45_6479), EC 3.1.13.1
   a tRNA precursor with a 5' extension and a long 3' trailer + H2O <=> a tRNA precursor with a 5' extension and a short 3' extension + a nucleoside 5'-monophosphate  (CCO-CYTOSOL)
   Genes: RNASE7 [HS09286] or RNASE6 [HS09943] or RNASE8 [HS10663] or RNASEH1 [HS10407]

2. RXN0-6481 (RXN0_45_6481), EC 2.7.7.56
   a tRNA precursor with a 5' extension and a short 3' extension <=> a tRNA precursor with a 5' extension + a ribonucleoside diphosphate  (CCO-CYTOSOL)
   Genes: TRNT1 [HS01080] or PNPT1 [HS06440]

3. RXN0-6480 (RXN0_45_6480), EC 3.1.26.5
   a tRNA precursor with a 5' extension + H2O <=> a tRNA fragment + an uncharged tRNA  (CCO-CYTOSOL)
   Genes: (POP5 [HS15540] and HS11885) or (RPP40 [HS04834] and HS11885) or (RPP30 [HS07551] and HS11885) or (RPP14 [HS08912] and HS11885) or (RNASE7 [HS09286] and HS11885) or (RNASE6 [HS09943] and HS11885) or (RNASE8 [HS10663] and HS11885) or (KIAA0391 [HS12429] and HS11885) or (RG9MTD1 [HS16307] and HS11885) or (RNASEH1 [HS10407] and HS11885) or (POP5 [HS15540] and HS11899) or (RPP40 [HS04834] and HS11899) or (RPP30 [HS07551] and HS11899) or (RPP14 [HS08912] and HS11899) or (RNASE7 [HS09286] and HS11899) or (RNASE6 [HS09943] and HS11899) or (RNASE8 [HS10663] and HS11899) or (KIAA0391 [HS12429] and HS11899) or (RG9MTD1 [HS16307] and HS11899) or (RNASEH1 [HS10407] and HS11899) or (POP5 [HS15540] and HS11888) or (RPP40 [HS04834] and HS11888) or (RPP30 [HS07551] and HS11888) or (RPP14 [HS08912] and HS11888) or (RNASE7 [HS09286] and HS11888) or (RNASE6 [HS09943] and HS11888) or (RNASE8 [HS10663] and HS11888) or (KIAA0391 [HS12429] and HS11888) or (RG9MTD1 [HS16307] and HS11888) or (RNASEH1 [HS10407] and HS11888) or (POP5 [HS15540] and TRM1 [HS11865]) or (RPP40 [HS04834] and TRM1 [HS11865]) or (RPP30 [HS07551] and TRM1 [HS11865]) or (RPP14 [HS08912] and TRM1 [HS11865]) or (RNASE7 [HS09286] and TRM1 [HS11865]) or (RNASE6 [HS09943] and TRM1 [HS11865]) or (RNASE8 [HS10663] and TRM1 [HS11865]) or (KIAA0391 [HS12429] and TRM1 [HS11865]) or (RG9MTD1 [HS16307] and TRM1 [HS11865]) or (RNASEH1 [HS10407] and TRM1 [HS11865]) or (POP5 [HS15540] and TRV1 [HS11876]) or (RPP40 [HS04834] and TRV1 [HS11876]) or (RPP30 [HS07551] and TRV1 [HS11876]) or (RPP14 [HS08912] and TRV1 [HS11876]) or (RNASE7 [HS09286] and TRV1 [HS11876]) or (RNASE6 [HS09943] and TRV1 [HS11876]) or (RNASE8 [HS10663] and TRV1 [HS11876]) or (KIAA0391 [HS12429] and TRV1 [HS11876]) or (RG9MTD1 [HS16307] and TRV1 [HS11876]) or (RNASEH1 [HS10407] and TRV1 [HS11876]) or (POP5 [HS15540] and TRG1 [HS11859]) or (RPP40 [HS04834] and TRG1 [HS11859]) or (RPP30 [HS07551] and TRG1 [HS11859]) or (RPP14 [HS08912] and TRG1 [HS11859]) or (RNASE7 [HS09286] and TRG1 [HS11859]) or (RNASE6 [HS09943] and TRG1 [HS11859]) or (RNASE8 [HS10663] and TRG1 [HS11859]) or (KIAA0391 [HS12429] and TRG1 [HS11859]) or (RG9MTD1 [HS16307] and TRG1 [HS11859]) or (RNASEH1 [HS10407] and TRG1 [HS11859]) or (POP5 [HS15540] and HS11889) or (RPP40 [HS04834] and HS11889) or (RPP30 [HS07551] and HS11889) or (RPP14 [HS08912] and HS11889) or (RNASE7 [HS09286] and HS11889) or (RNASE6 [HS09943] and HS11889) or (RNASE8 [HS10663] and HS11889) or (KIAA0391 [HS12429] and HS11889) or (RG9MTD1 [HS16307] and HS11889) or (RNASEH1 [HS10407] and HS11889) or (POP5 [HS15540] and HS11879) or (RPP40 [HS04834] and HS11879) or (RPP30 [HS07551] and HS11879) or (RPP14 [HS08912] and HS11879) or (RNASE7 [HS09286] and HS11879) or (RNASE6 [HS09943] and HS11879) or (RNASE8 [HS10663] and HS11879) or (KIAA0391 [HS12429] and HS11879) or (RG9MTD1 [HS16307] and HS11879) or (RNASEH1 [HS10407] and HS11879) or (POP5 [HS15540] and MTTP [HS11856]) or (RPP40 [HS04834] and MTTP [HS11856]) or (RPP30 [HS07551] and MTTP [HS11856]) or (RPP14 [HS08912] and MTTP [HS11856]) or (RNASE7 [HS09286] and MTTP [HS11856]) or (RNASE6 [HS09943] and MTTP [HS11856]) or (RNASE8 [HS10663] and MTTP [HS11856]) or (KIAA0391 [HS12429] and MTTP [HS11856]) or (RG9MTD1 [HS16307] and MTTP [HS11856]) or (RNASEH1 [HS10407] and MTTP [HS11856]) or (POP5 [HS15540] and HS11897) or (RPP40 [HS04834] and HS11897) or (RPP30 [HS07551] and HS11897) or (RPP14 [HS08912] and HS11897) or (RNASE7 [HS09286] and HS11897) or (RNASE6 [HS09943] and HS11897) or (RNASE8 [HS10663] and HS11897) or (KIAA0391 [HS12429] and HS11897) or (RG9MTD1 [HS16307] and HS11897) or (RNASEH1 [HS10407] and HS11897) or (POP5 [HS15540] and TRMI1 [HS11866]) or (RPP40 [HS04834] and TRMI1 [HS11866]) or (RPP30 [HS07551] and TRMI1 [HS11866]) or (RPP14 [HS08912] and TRMI1 [HS11866]) or (RNASE7 [HS09286] and TRMI1 [HS11866]) or (RNASE6 [HS09943] and TRMI1 [HS11866]) or (RNASE8 [HS10663] and TRMI1 [HS11866]) or (KIAA0391 [HS12429] and TRMI1 [HS11866]) or (RG9MTD1 [HS16307] and TRMI1 [HS11866]) or (RNASEH1 [HS10407] and TRMI1 [HS11866]) or (POP5 [HS15540] and TRG2 [HS11860]) or (RPP40 [HS04834] and TRG2 [HS11860]) or (RPP30 [HS07551] and TRG2 [HS11860]) or (RPP14 [HS08912] and TRG2 [HS11860]) or (RNASE7 [HS09286] and TRG2 [HS11860]) or (RNASE6 [HS09943] and TRG2 [HS11860]) or (RNASE8 [HS10663] and TRG2 [HS11860]) or (KIAA0391 [HS12429] and TRG2 [HS11860]) or (RG9MTD1 [HS16307] and TRG2 [HS11860]) or (RNASEH1 [HS10407] and TRG2 [HS11860]) or (POP5 [HS15540] and HS11880) or (RPP40 [HS04834] and HS11880) or (RPP30 [HS07551] and HS11880) or (RPP14 [HS08912] and HS11880) or (RNASE7 [HS09286] and HS11880) or (RNASE6 [HS09943] and HS11880) or (RNASE8 [HS10663] and HS11880) or (KIAA0391 [HS12429] and HS11880) or (RG9MTD1 [HS16307] and HS11880) or (RNASEH1 [HS10407] and HS11880) or (POP5 [HS15540] and TRS3 [HS11851]) or (RPP40 [HS04834] and TRS3 [HS11851]) or (RPP30 [HS07551] and TRS3 [HS11851]) or (RPP14 [HS08912] and TRS3 [HS11851]) or (RNASE7 [HS09286] and TRS3 [HS11851]) or (RNASE6 [HS09943] and TRS3 [HS11851]) or (RNASE8 [HS10663] and TRS3 [HS11851]) or (KIAA0391 [HS12429] and TRS3 [HS11851]) or (RG9MTD1 [HS16307] and TRS3 [HS11851]) or (RNASEH1 [HS10407] and TRS3 [HS11851]) or (POP5 [HS15540] and TRQ1 [HS11871]) or (RPP40 [HS04834] and TRQ1 [HS11871]) or (RPP30 [HS07551] and TRQ1 [HS11871]) or (RPP14 [HS08912] and TRQ1 [HS11871]) or (RNASE7 [HS09286] and TRQ1 [HS11871]) or (RNASE6 [HS09943] and TRQ1 [HS11871]) or (RNASE8 [HS10663] and TRQ1 [HS11871]) or (KIAA0391 [HS12429] and TRQ1 [HS11871]) or (RG9MTD1 [HS16307] and TRQ1 [HS11871]) or (RNASEH1 [HS10407] and TRQ1 [HS11871]) or (POP5 [HS15540] and TRAN [HS11857]) or (RPP40 [HS04834] and TRAN [HS11857]) or (RPP30 [HS07551] and TRAN [HS11857]) or (RPP14 [HS08912] and TRAN [HS11857]) or (RNASE7 [HS09286] and TRAN [HS11857]) or (RNASE6 [HS09943] and TRAN [HS11857]) or (RNASE8 [HS10663] and TRAN [HS11857]) or (KIAA0391 [HS12429] and TRAN [HS11857]) or (RG9MTD1 [HS16307] and TRAN [HS11857]) or (RNASEH1 [HS10407] and TRAN [HS11857]) or (POP5 [HS15540] and TRP1 [HS11869]) or (RPP40 [HS04834] and TRP1 [HS11869]) or (RPP30 [HS07551] and TRP1 [HS11869]) or (RPP14 [HS08912] and TRP1 [HS11869]) or (RNASE7 [HS09286] and TRP1 [HS11869]) or (RNASE6 [HS09943] and TRP1 [HS11869]) or (RNASE8 [HS10663] and TRP1 [HS11869]) or (KIAA0391 [HS12429] and TRP1 [HS11869]) or (RG9MTD1 [HS16307] and TRP1 [HS11869]) or (RNASEH1 [HS10407] and TRP1 [HS11869]) or (POP5 [HS15540] and TRMI2 [HS11867]) or (RPP40 [HS04834] and TRMI2 [HS11867]) or (RPP30 [HS07551] and TRMI2 [HS11867]) or (RPP14 [HS08912] and TRMI2 [HS11867]) or (RNASE7 [HS09286] and TRMI2 [HS11867]) or (RNASE6 [HS09943] and TRMI2 [HS11867]) or (RNASE8 [HS10663] and TRMI2 [HS11867]) or (KIAA0391 [HS12429] and TRMI2 [HS11867]) or (RG9MTD1 [HS16307] and TRMI2 [HS11867]) or (RNASEH1 [HS10407] and TRMI2 [HS11867]) or (POP5 [HS15540] and MTTL1 [HS11854]) or (RPP40 [HS04834] and MTTL1 [HS11854]) or (RPP30 [HS07551] and MTTL1 [HS11854]) or (RPP14 [HS08912] and MTTL1 [HS11854]) or (RNASE7 [HS09286] and MTTL1 [HS11854]) or (RNASE6 [HS09943] and MTTL1 [HS11854]) or (RNASE8 [HS10663] and MTTL1 [HS11854]) or (KIAA0391 [HS12429] and MTTL1 [HS11854]) or (RG9MTD1 [HS16307] and MTTL1 [HS11854]) or (RNASEH1 [HS10407] and MTTL1 [HS11854]) or (POP5 [HS15540] and HS11894) or (RPP40 [HS04834] and HS11894) or (RPP30 [HS07551] and HS11894) or (RPP14 [HS08912] and HS11894) or (RNASE7 [HS09286] and HS11894) or (RNASE6 [HS09943] and HS11894) or (RNASE8 [HS10663] and HS11894) or (KIAA0391 [HS12429] and HS11894) or (RG9MTD1 [HS16307] and HS11894) or (RNASEH1 [HS10407] and HS11894) or (POP5 [HS15540] and TRK1 [HS11862]) or (RPP40 [HS04834] and TRK1 [HS11862]) or (RPP30 [HS07551] and TRK1 [HS11862]) or (RPP14 [HS08912] and TRK1 [HS11862]) or (RNASE7 [HS09286] and TRK1 [HS11862]) or (RNASE6 [HS09943] and TRK1 [HS11862]) or (RNASE8 [HS10663] and TRK1 [HS11862]) or (KIAA0391 [HS12429] and TRK1 [HS11862]) or (RG9MTD1 [HS16307] and TRK1 [HS11862]) or (RNASEH1 [HS10407] and TRK1 [HS11862]) or (POP5 [HS15540] and TRE [HS11858]) or (RPP40 [HS04834] and TRE [HS11858]) or (RPP30 [HS07551] and TRE [HS11858]) or (RPP14 [HS08912] and TRE [HS11858]) or (RNASE7 [HS09286] and TRE [HS11858]) or (RNASE6 [HS09943] and TRE [HS11858]) or (RNASE8 [HS10663] and TRE [HS11858]) or (KIAA0391 [HS12429] and TRE [HS11858]) or (RG9MTD1 [HS16307] and TRE [HS11858]) or (RNASEH1 [HS10407] and TRE [HS11858]) or (POP5 [HS15540] and HS11886) or (RPP40 [HS04834] and HS11886) or (RPP30 [HS07551] and HS11886) or (RPP14 [HS08912] and HS11886) or (RNASE7 [HS09286] and HS11886) or (RNASE6 [HS09943] and HS11886) or (RNASE8 [HS10663] and HS11886) or (KIAA0391 [HS12429] and HS11886) or (RG9MTD1 [HS16307] and HS11886) or (RNASEH1 [HS10407] and HS11886) or (POP5 [HS15540] and HS11881) or (RPP40 [HS04834] and HS11881) or (RPP30 [HS07551] and HS11881) or (RPP14 [HS08912] and HS11881) or (RNASE7 [HS09286] and HS11881) or (RNASE6 [HS09943] and HS11881) or (RNASE8 [HS10663] and HS11881) or (KIAA0391 [HS12429] and HS11881) or (RG9MTD1 [HS16307] and HS11881) or (RNASEH1 [HS10407] and HS11881) or (POP5 [HS15540] and HS11883) or (RPP40 [HS04834] and HS11883) or (RPP30 [HS07551] and HS11883) or (RPP14 [HS08912] and HS11883) or (RNASE7 [HS09286] and HS11883) or (RNASE6 [HS09943] and HS11883) or (RNASE8 [HS10663] and HS11883) or (KIAA0391 [HS12429] and HS11883) or (RG9MTD1 [HS16307] and HS11883) or (RNASEH1 [HS10407] and HS11883) or (POP5 [HS15540] and HS11895) or (RPP40 [HS04834] and HS11895) or (RPP30 [HS07551] and HS11895) or (RPP14 [HS08912] and HS11895) or (RNASE7 [HS09286] and HS11895) or (RNASE6 [HS09943] and HS11895) or (RNASE8 [HS10663] and HS11895) or (KIAA0391 [HS12429] and HS11895) or (RG9MTD1 [HS16307] and HS11895) or (RNASEH1 [HS10407] and HS11895) or (POP5 [HS15540] and HS11896) or (RPP40 [HS04834] and HS11896) or (RPP30 [HS07551] and HS11896) or (RPP14 [HS08912] and HS11896) or (RNASE7 [HS09286] and HS11896) or (RNASE6 [HS09943] and HS11896) or (RNASE8 [HS10663] and HS11896) or (KIAA0391 [HS12429] and HS11896) or (RG9MTD1 [HS16307] and HS11896) or (RNASEH1 [HS10407] and HS11896) or (POP5 [HS15540] and HS11893) or (RPP40 [HS04834] and HS11893) or (RPP30 [HS07551] and HS11893) or (RPP14 [HS08912] and HS11893) or (RNASE7 [HS09286] and HS11893) or (RNASE6 [HS09943] and HS11893) or (RNASE8 [HS10663] and HS11893) or (KIAA0391 [HS12429] and HS11893) or (RG9MTD1 [HS16307] and HS11893) or (RNASEH1 [HS10407] and HS11893) or (POP5 [HS15540] and TRQ2 [HS11872]) or (RPP40 [HS04834] and TRQ2 [HS11872]) or (RPP30 [HS07551] and TRQ2 [HS11872]) or (RPP14 [HS08912] and TRQ2 [HS11872]) or (RNASE7 [HS09286] and TRQ2 [HS11872]) or (RNASE6 [HS09943] and TRQ2 [HS11872]) or (RNASE8 [HS10663] and TRQ2 [HS11872]) or (KIAA0391 [HS12429] and TRQ2 [HS11872]) or (RG9MTD1 [HS16307] and TRQ2 [HS11872]) or (RNASEH1 [HS10407] and TRQ2 [HS11872]) or (POP5 [HS15540] and HS11890) or (RPP40 [HS04834] and HS11890) or (RPP30 [HS07551] and HS11890) or (RPP14 [HS08912] and HS11890) or (RNASE7 [HS09286] and HS11890) or (RNASE6 [HS09943] and HS11890) or (RNASE8 [HS10663] and HS11890) or (KIAA0391 [HS12429] and HS11890) or (RG9MTD1 [HS16307] and HS11890) or (RNASEH1 [HS10407] and HS11890) or (POP5 [HS15540] and TRGL1 [HS11861]) or (RPP40 [HS04834] and TRGL1 [HS11861]) or (RPP30 [HS07551] and TRGL1 [HS11861]) or (RPP14 [HS08912] and TRGL1 [HS11861]) or (RNASE7 [HS09286] and TRGL1 [HS11861]) or (RNASE6 [HS09943] and TRGL1 [HS11861]) or (RNASE8 [HS10663] and TRGL1 [HS11861]) or (KIAA0391 [HS12429] and TRGL1 [HS11861]) or (RG9MTD1 [HS16307] and TRGL1 [HS11861]) or (RNASEH1 [HS10407] and TRGL1 [HS11861]) or (POP5 [HS15540] and HS11891) or (RPP40 [HS04834] and HS11891) or (RPP30 [HS07551] and HS11891) or (RPP14 [HS08912] and HS11891) or (RNASE7 [HS09286] and HS11891) or (RNASE6 [HS09943] and HS11891) or (RNASE8 [HS10663] and HS11891) or (KIAA0391 [HS12429] and HS11891) or (RG9MTD1 [HS16307] and HS11891) or (RNASEH1 [HS10407] and HS11891) or POP5 [HS15540] or RPP40 [HS04834] or RPP30 [HS07551] or RPP14 [HS08912] or RNASE7 [HS09286] or RNASE6 [HS09943] or RNASE8 [HS10663] or KIAA0391 [HS12429] or RG9MTD1 [HS16307] or RNASEH1 [HS10407] or (POP5 [HS15540] and TRSP [HS11875]) or (RPP40 [HS04834] and TRSP [HS11875]) or (RPP30 [HS07551] and TRSP [HS11875]) or (RPP14 [HS08912] and TRSP [HS11875]) or (RNASE7 [HS09286] and TRSP [HS11875]) or (RNASE6 [HS09943] and TRSP [HS11875]) or (RNASE8 [HS10663] and TRSP [HS11875]) or (KIAA0391 [HS12429] and TRSP [HS11875]) or (RG9MTD1 [HS16307] and TRSP [HS11875]) or (RNASEH1 [HS10407] and TRSP [HS11875]) or (POP5 [HS15540] and TRL1 [HS11863]) or (RPP40 [HS04834] and TRL1 [HS11863]) or (RPP30 [HS07551] and TRL1 [HS11863]) or (RPP14 [HS08912] and TRL1 [HS11863]) or (RNASE7 [HS09286] and TRL1 [HS11863]) or (RNASE6 [HS09943] and TRL1 [HS11863]) or (RNASE8 [HS10663] and TRL1 [HS11863]) or (KIAA0391 [HS12429] and TRL1 [HS11863]) or (RG9MTD1 [HS16307] and TRL1 [HS11863]) or (RNASEH1 [HS10407] and TRL1 [HS11863]) or (POP5 [HS15540] and TRR1 [HS11873]) or (RPP40 [HS04834] and TRR1 [HS11873]) or (RPP30 [HS07551] and TRR1 [HS11873]) or (RPP14 [HS08912] and TRR1 [HS11873]) or (RNASE7 [HS09286] and TRR1 [HS11873]) or (RNASE6 [HS09943] and TRR1 [HS11873]) or (RNASE8 [HS10663] and TRR1 [HS11873]) or (KIAA0391 [HS12429] and TRR1 [HS11873]) or (RG9MTD1 [HS16307] and TRR1 [HS11873]) or (RNASEH1 [HS10407] and TRR1 [HS11873]) or (POP5 [HS15540] and HS11884) or (RPP40 [HS04834] and HS11884) or (RPP30 [HS07551] and HS11884) or (RPP14 [HS08912] and HS11884) or (RNASE7 [HS09286] and HS11884) or (RNASE6 [HS09943] and HS11884) or (RNASE8 [HS10663] and HS11884) or (KIAA0391 [HS12429] and HS11884) or (RG9MTD1 [HS16307] and HS11884) or (RNASEH1 [HS10407] and HS11884) or (POP5 [HS15540] and TRN [HS11868]) or (RPP40 [HS04834] and TRN [HS11868]) or (RPP30 [HS07551] and TRN [HS11868]) or (RPP14 [HS08912] and TRN [HS11868]) or (RNASE7 [HS09286] and TRN [HS11868]) or (RNASE6 [HS09943] and TRN [HS11868]) or (RNASE8 [HS10663] and TRN [HS11868]) or (KIAA0391 [HS12429] and TRN [HS11868]) or (RG9MTD1 [HS16307] and TRN [HS11868]) or (RNASEH1 [HS10407] and TRN [HS11868]) or (POP5 [HS15540] and MTTG [HS11853]) or (RPP40 [HS04834] and MTTG [HS11853]) or (RPP30 [HS07551] and MTTG [HS11853]) or (RPP14 [HS08912] and MTTG [HS11853]) or (RNASE7 [HS09286] and MTTG [HS11853]) or (RNASE6 [HS09943] and MTTG [HS11853]) or (RNASE8 [HS10663] and MTTG [HS11853]) or (KIAA0391 [HS12429] and MTTG [HS11853]) or (RG9MTD1 [HS16307] and MTTG [HS11853]) or (RNASEH1 [HS10407] and MTTG [HS11853]) or (POP5 [HS15540] and HS11878) or (RPP40 [HS04834] and HS11878) or (RPP30 [HS07551] and HS11878) or (RPP14 [HS08912] and HS11878) or (RNASE7 [HS09286] and HS11878) or (RNASE6 [HS09943] and HS11878) or (RNASE8 [HS10663] and HS11878) or (KIAA0391 [HS12429] and HS11878) or (RG9MTD1 [HS16307] and HS11878) or (RNASEH1 [HS10407] and HS11878) or (POP5 [HS15540] and HS11882) or (RPP40 [HS04834] and HS11882) or (RPP30 [HS07551] and HS11882) or (RPP14 [HS08912] and HS11882) or (RNASE7 [HS09286] and HS11882) or (RNASE6 [HS09943] and HS11882) or (RNASE8 [HS10663] and HS11882) or (KIAA0391 [HS12429] and HS11882) or (RG9MTD1 [HS16307] and HS11882) or (RNASEH1 [HS10407] and HS11882) or (POP5 [HS15540] and HS11887) or (RPP40 [HS04834] and HS11887) or (RPP30 [HS07551] and HS11887) or (RPP14 [HS08912] and HS11887) or (RNASE7 [HS09286] and HS11887) or (RNASE6 [HS09943] and HS11887) or (RNASE8 [HS10663] and HS11887) or (KIAA0391 [HS12429] and HS11887) or (RG9MTD1 [HS16307] and HS11887) or (RNASEH1 [HS10407] and HS11887) or (POP5 [HS15540] and TRS1 [HS11877]) or (RPP40 [HS04834] and TRS1 [HS11877]) or (RPP30 [HS07551] and TRS1 [HS11877]) or (RPP14 [HS08912] and TRS1 [HS11877]) or (RNASE7 [HS09286] and TRS1 [HS11877]) or (RNASE6 [HS09943] and TRS1 [HS11877]) or (RNASE8 [HS10663] and TRS1 [HS11877]) or (KIAA0391 [HS12429] and TRS1 [HS11877]) or (RG9MTD1 [HS16307] and TRS1 [HS11877]) or (RNASEH1 [HS10407] and TRS1 [HS11877]) or (POP5 [HS15540] and TRL2 [HS11864]) or (RPP40 [HS04834] and TRL2 [HS11864]) or (RPP30 [HS07551] and TRL2 [HS11864]) or (RPP14 [HS08912] and TRL2 [HS11864]) or (RNASE7 [HS09286] and TRL2 [HS11864]) or (RNASE6 [HS09943] and TRL2 [HS11864]) or (RNASE8 [HS10663] and TRL2 [HS11864]) or (KIAA0391 [HS12429] and TRL2 [HS11864]) or (RG9MTD1 [HS16307] and TRL2 [HS11864]) or (RNASEH1 [HS10407] and TRL2 [HS11864]) or (POP5 [HS15540] and TRR3 [HS11874]) or (RPP40 [HS04834] and TRR3 [HS11874]) or (RPP30 [HS07551] and TRR3 [HS11874]) or (RPP14 [HS08912] and TRR3 [HS11874]) or (RNASE7 [HS09286] and TRR3 [HS11874]) or (RNASE6 [HS09943] and TRR3 [HS11874]) or (RNASE8 [HS10663] and TRR3 [HS11874]) or (KIAA0391 [HS12429] and TRR3 [HS11874]) or (RG9MTD1 [HS16307] and TRR3 [HS11874]) or (RNASEH1 [HS10407] and TRR3 [HS11874]) or (POP5 [HS15540] and TRP2 [HS11870]) or (RPP40 [HS04834] and TRP2 [HS11870]) or (RPP30 [HS07551] and TRP2 [HS11870]) or (RPP14 [HS08912] and TRP2 [HS11870]) or (RNASE7 [HS09286] and TRP2 [HS11870]) or (RNASE6 [HS09943] and TRP2 [HS11870]) or (RNASE8 [HS10663] and TRP2 [HS11870]) or (KIAA0391 [HS12429] and TRP2 [HS11870]) or (RG9MTD1 [HS16307] and TRP2 [HS11870]) or (RNASEH1 [HS10407] and TRP2 [HS11870]) or (POP5 [HS15540] and MTTE [HS11852]) or (RPP40 [HS04834] and MTTE [HS11852]) or (RPP30 [HS07551] and MTTE [HS11852]) or (RPP14 [HS08912] and MTTE [HS11852]) or (RNASE7 [HS09286] and MTTE [HS11852]) or (RNASE6 [HS09943] and MTTE [HS11852]) or (RNASE8 [HS10663] and MTTE [HS11852]) or (KIAA0391 [HS12429] and MTTE [HS11852]) or (RG9MTD1 [HS16307] and MTTE [HS11852]) or (RNASEH1 [HS10407] and MTTE [HS11852]) or (POP5 [HS15540] and HS11898) or (RPP40 [HS04834] and HS11898) or (RPP30 [HS07551] and HS11898) or (RPP14 [HS08912] and HS11898) or (RNASE7 [HS09286] and HS11898) or (RNASE6 [HS09943] and HS11898) or (RNASE8 [HS10663] and HS11898) or (KIAA0391 [HS12429] and HS11898) or (RG9MTD1 [HS16307] and HS11898) or (RNASEH1 [HS10407] and HS11898) or (POP5 [HS15540] and MTTN [HS11855]) or (RPP40 [HS04834] and MTTN [HS11855]) or (RPP30 [HS07551] and MTTN [HS11855]) or (RPP14 [HS08912] and MTTN [HS11855]) or (RNASE7 [HS09286] and MTTN [HS11855]) or (RNASE6 [HS09943] and MTTN [HS11855]) or (RNASE8 [HS10663] and MTTN [HS11855]) or (KIAA0391 [HS12429] and MTTN [HS11855]) or (RG9MTD1 [HS16307] and MTTN [HS11855]) or (RNASEH1 [HS10407] and MTTN [HS11855]) or (POP5 [HS15540] and HS11892) or (RPP40 [HS04834] and HS11892) or (RPP30 [HS07551] and HS11892) or (RPP14 [HS08912] and HS11892) or (RNASE7 [HS09286] and HS11892) or (RNASE6 [HS09943] and HS11892) or (RNASE8 [HS10663] and HS11892) or (KIAA0391 [HS12429] and HS11892) or (RG9MTD1 [HS16307] and HS11892) or (RNASEH1 [HS10407] and HS11892) or (POP5 [HS15540] and TRS2 [HS11850]) or (RPP40 [HS04834] and TRS2 [HS11850]) or (RPP30 [HS07551] and TRS2 [HS11850]) or (RPP14 [HS08912] and TRS2 [HS11850]) or (RNASE7 [HS09286] and TRS2 [HS11850]) or (RNASE6 [HS09943] and TRS2 [HS11850]) or (RNASE8 [HS10663] and TRS2 [HS11850]) or (KIAA0391 [HS12429] and TRS2 [HS11850]) or (RG9MTD1 [HS16307] and TRS2 [HS11850]) or (RNASEH1 [HS10407] and TRS2 [HS11850])

4. 3.1.26.5-RXN (3_46_1_46_26_46_5_45_RXN)
   a tRNA precursor with a 5' extension and a short 3' extension + H2O <=> a tRNA precursor with a short 3' extension + a tRNA fragment  (CCO-CYTOSOL)
   Genes: RNASE7 [HS09286] or RNASE6 [HS09943] or RNASE8 [HS10663] or KIAA0391 [HS12429] or RG9MTD1 [HS16307] or RNASEH1 [HS10407] or RPP21 [HS13674] or RPP25 [HS17113] or POP5 [HS15540] or POP4 [HS02683] or RPP30 [HS07551] or RPP38 [HS07822] or POP1 [HS02570] or POP7 [HS10492] or RPP40 [HS04834] or RPP14 [HS08912]

5. RXN0-6482 (RXN0_45_6482), EC 2.7.7.56
   a tRNA precursor with a short 3' extension <=> a ribonucleoside diphosphate + an uncharged tRNA  (CCO-CYTOSOL)
   Genes: (TRNT1 [HS01080] and HS11885) or (TRNT1 [HS01080] and HS11899) or (TRNT1 [HS01080] and HS11888) or (TRNT1 [HS01080] and TRM1 [HS11865]) or (TRNT1 [HS01080] and TRV1 [HS11876]) or (TRNT1 [HS01080] and TRG1 [HS11859]) or (TRNT1 [HS01080] and HS11889) or (TRNT1 [HS01080] and HS11879) or (TRNT1 [HS01080] and MTTP [HS11856]) or (TRNT1 [HS01080] and HS11897) or (TRNT1 [HS01080] and TRMI1 [HS11866]) or (TRNT1 [HS01080] and TRG2 [HS11860]) or (TRNT1 [HS01080] and HS11880) or (TRNT1 [HS01080] and TRS3 [HS11851]) or (TRNT1 [HS01080] and TRQ1 [HS11871]) or (TRNT1 [HS01080] and TRAN [HS11857]) or (TRNT1 [HS01080] and TRP1 [HS11869]) or (TRNT1 [HS01080] and TRMI2 [HS11867]) or (TRNT1 [HS01080] and MTTL1 [HS11854]) or (TRNT1 [HS01080] and HS11894) or (TRNT1 [HS01080] and TRK1 [HS11862]) or (TRNT1 [HS01080] and TRE [HS11858]) or (TRNT1 [HS01080] and HS11886) or (TRNT1 [HS01080] and HS11881) or (TRNT1 [HS01080] and HS11883) or (TRNT1 [HS01080] and HS11895) or (TRNT1 [HS01080] and HS11896) or (TRNT1 [HS01080] and HS11893) or (TRNT1 [HS01080] and TRQ2 [HS11872]) or (TRNT1 [HS01080] and HS11890) or (TRNT1 [HS01080] and TRGL1 [HS11861]) or (TRNT1 [HS01080] and HS11891) or TRNT1 [HS01080] or (TRNT1 [HS01080] and TRSP [HS11875]) or (TRNT1 [HS01080] and TRL1 [HS11863]) or (TRNT1 [HS01080] and TRR1 [HS11873]) or (TRNT1 [HS01080] and HS11884) or (TRNT1 [HS01080] and TRN [HS11868]) or (TRNT1 [HS01080] and MTTG [HS11853]) or (TRNT1 [HS01080] and HS11878) or (TRNT1 [HS01080] and HS11882) or (TRNT1 [HS01080] and HS11887) or (TRNT1 [HS01080] and TRS1 [HS11877]) or (TRNT1 [HS01080] and TRL2 [HS11864]) or (TRNT1 [HS01080] and TRR3 [HS11874]) or (TRNT1 [HS01080] and TRP2 [HS11870]) or (TRNT1 [HS01080] and MTTE [HS11852]) or (TRNT1 [HS01080] and HS11898) or (TRNT1 [HS01080] and MTTN [HS11855]) or (TRNT1 [HS01080] and HS11892) or (TRNT1 [HS01080] and TRS2 [HS11850])